Path2Models BMID000000140926: Toluene degradation
Organism: Geobacter metallireducens (strain GS-15 / ATCC 53774 / DSM 7210)
9 reactions and 23 genes.
The model assigns no subsystems; reactions are grouped by the KEGG pathway of their KEGG reaction, so a group may be only a fragment of its pathway. Arrows are two-way because the pipeline did not curate directions.

1. R05588 (MNXR8094_i), EC 2.8.3.15
   succinate(2-) + (R)-2-benzylsuccinyl-CoA(5-) <=> 2-benzylsuccinate(2-) + succinyl-CoA(5-)  (intracellular)
   Genes: Gmet_1521 or Gmet_1522

2. Benzylsuccinate fumarate-lyase (MNXR16219_i), EC 4.1.99.11
   toluene + fumarate(2-) <=> 2-benzylsuccinate(2-)  (intracellular)
   Genes: Gmet_1538 or Gmet_1539 or Gmet_1540

3. R05587 (MNXR16214_i), EC 2.3.1.-
   CoA + benzoylsuccinyl-CoA <=> benzoyl-CoA + succinyl-CoA(5-)  (intracellular)
   Genes: Gmet_1528 or Gmet_1529

4. (R)-benzylsuccinyl-CoA:electron transfer flavoprotein oxidoreductase (MNXR59885_i), EC 1.3.8.3, 1.3.99.21
   2 Electron-transferring flavoprotein + (R)-2-benzylsuccinyl-CoA(5-) <=> 2 a reduced electron-transfer flavoprotein + (E)-2-benzylidenesuccinyl-CoA(5-)  (intracellular)
   Genes: Gmet_1523

5. R05599 (MNXR16220_i), EC 4.2.1.-
   H2O + (E)-2-benzylidenesuccinyl-CoA(5-) <=> 2-carboxymethyl-3-hydroxyphenylpropionyl-CoA  (intracellular)
   Genes: Gmet_1524 or MetaCyc_GHNY_1600_MONOMER or MetaCyc_GHNY_2126_MONOMER or MetaCyc_GHNY_2188_MONOMER or MetaCyc_GHNY_2234_MONOMER or MetaCyc_GHNY_2242_MONOMER or MetaCyc_GHNY_2250_MONOMER or MetaCyc_GHNY_3332_MONOMER or MetaCyc_GHNY_3339_MONOMER or MetaCyc_GHNY_3353_MONOMER

6. (3S)-3-Hydroxyacyl-CoA:NAD+ oxidoreductase (MNXR16204_i), EC 1.1.1.35
   H(+) + NADH(2-) + benzoylsuccinyl-CoA <=> 2-carboxymethyl-3-hydroxyphenylpropionyl-CoA + NAD(+)  (intracellular)
   Genes: Gmet_1530 or Gmet_1531

7. 4-hydroxybenzaldehyde:NAD+ oxidoreductase (MNXR5337_i), EC 1.17.1.4, 1.2.1.28, 1.2.1.64, 1.2.1.67
   H2O + 4-hydroxybenzaldehyde + NAD(+) <=> 2 H(+) + NADH(2-) + 4-hydroxybenzoate  (intracellular)
   Genes: MetaCyc_GHNY_2169_MONOMER

8. 4-cresol:acceptor oxidoreductase (methyl-hydroxylating) (MNXR15112_i), EC 1.17.99.1
   4 reduced ferredoxin + 4-hydroxybenzaldehyde <=> 4 oxidized ferredoxin + H2O + 4-methylphenol  (intracellular)
   Genes: Gmet_2125

9. Toluene,NADPH:oxogen oxidoreductase (3-hydroxylating) (MNXR15357_i), EC 1.14.13.-
   H2O + 3-phenylphenol + NADP(+) <=> H(+) + dioxygen + NADPH + toluene  (intracellular)
   Genes: Gmet_3537

Genes: Gmet_1538, Gmet_1539, Gmet_1540, Gmet_1521, Gmet_1522, Gmet_1523, Gmet_1524, MetaCyc_GHNY_1600_MONOMER, MetaCyc_GHNY_2126_MONOMER, MetaCyc_GHNY_2188_MONOMER, MetaCyc_GHNY_2234_MONOMER, MetaCyc_GHNY_2242_MONOMER, MetaCyc_GHNY_2250_MONOMER, MetaCyc_GHNY_3332_MONOMER, MetaCyc_GHNY_3339_MONOMER, MetaCyc_GHNY_3353_MONOMER, Gmet_1530, Gmet_1531, Gmet_1528, Gmet_1529, Gmet_2125, Gmet_3537, MetaCyc_GHNY_2169_MONOMER